The Consensus Genome-Scale Metabolic Model of Yeast (hongzhonglu/digital_cell_course): Transport [c, erm]
Organism: Saccharomyces cerevisiae S288C
72 reactions and 3 genes.

reaction | equation | compartment | EC | gene rule | PMID
r_3508: laurate transport, cytoplasm-ER membrane | laurate [cytoplasm] <=> laurate [endoplasmic reticulum membrane] | several | - | - | -
r_3509: myristate transport, cytoplasm-ER membrane | myristate [cytoplasm] <=> myristate [endoplasmic reticulum membrane] | several | - | - | -
r_3510: palmitate transport, cytoplasm-ER membrane | palmitate [cytoplasm] <=> palmitate [endoplasmic reticulum membrane] | several | - | - | -
r_3511: palmitoleate transport, cytoplasm-ER membrane | palmitoleate [cytoplasm] <=> palmitoleate [endoplasmic reticulum membrane] | several | - | - | -
r_3512: stearate transport, cytoplasm-ER membrane | stearate [cytoplasm] <=> stearate [endoplasmic reticulum membrane] | several | - | - | -
r_3513: oleate transport, cytoplasm-ER membrane | oleate [cytoplasm] <=> oleate [endoplasmic reticulum membrane] | several | - | - | -
r_3514: malonyl-CoA transport, cytoplasm-ER membrane | malonyl-CoA [cytoplasm] <=> malonyl-CoA [endoplasmic reticulum membrane] | several | - | - | -
r_3515: lauroyl-CoA transport, cytoplasm-ER membrane | lauroyl-CoA [cytoplasm] <=> lauroyl-CoA [endoplasmic reticulum membrane] | several | - | - | -
r_3516: myristoyl-CoA transport, cytoplasm-ER membrane | myristoyl-CoA [cytoplasm] <=> myristoyl-CoA [endoplasmic reticulum membrane] | several | - | - | -
r_3517: palmitoyl-CoA transport, cytoplasm-ER membrane | palmitoyl-CoA [cytoplasm] <=> palmitoyl-CoA [endoplasmic reticulum membrane] | several | - | - | -
r_3518: palmitoleoyl-CoA transport, cytoplasm-ER membrane | palmitoleoyl-CoA(4-) [cytoplasm] <=> palmitoleoyl-CoA(4-) [endoplasmic reticulum membrane] | several | - | - | -
r_3519: stearoyl-CoA transport, cytoplasm-ER membrane | stearoyl-CoA [cytoplasm] <=> stearoyl-CoA [endoplasmic reticulum membrane] | several | - | - | -
r_3520: oleoyl-CoA transport, cytoplasm-ER membrane | oleoyl-CoA [cytoplasm] <=> oleoyl-CoA [endoplasmic reticulum membrane] | several | - | - | -
r_3521: icosanoyl-CoA transport, cytoplasm-ER membrane | icosanoyl-CoA [cytoplasm] <=> icosanoyl-CoA [endoplasmic reticulum membrane] | several | - | - | -
r_3522: docosanoyl-CoA transport, cytoplasm-ER membrane | docosanoyl-CoA [cytoplasm] <=> docosanoyl-CoA [endoplasmic reticulum membrane] | several | - | - | -
r_3523: tetracosanoyl-CoA transport, cytoplasm-ER membrane | tetracosanoyl-CoA [cytoplasm] <=> tetracosanoyl-CoA [endoplasmic reticulum membrane] | several | - | - | -
r_3524: hexacosanoyl-CoA transport, cytoplasm-ER membrane | hexacosanoyl-CoA [cytoplasm] <=> hexacosanoyl-CoA [endoplasmic reticulum membrane] | several | - | - | -
r_3525: H+ transport, cytoplasm-ER membrane | H+ [cytoplasm] <=> H+ [endoplasmic reticulum membrane] | several | - | - | -
r_3526: H2O transport, cytoplasm-ER membrane | H2O [cytoplasm] <=> H2O [endoplasmic reticulum membrane] | several | - | AQY2 or AQY1 | -
r_3527: CO2 transport, cytoplasm-ER membrane | carbon dioxide [cytoplasm] <=> carbon dioxide [endoplasmic reticulum membrane] | several | - | - | -
r_3528: coenzyme A transport, cytoplasm-ER membrane | coenzyme A [cytoplasm] <=> coenzyme A [endoplasmic reticulum membrane] | several | - | - | -
r_3529: NADPH transport, cytoplasm-ER membrane | NADPH [cytoplasm] <=> NADPH [endoplasmic reticulum membrane] | several | - | - | -
r_3530: NADP(+) transport, cytoplasm-ER membrane | NADP(+) [cytoplasm] <=> NADP(+) [endoplasmic reticulum membrane] | several | - | - | -
r_3531: O2 transport, cytoplasm-ER membrane | oxygen [cytoplasm] <=> oxygen [endoplasmic reticulum membrane] | several | - | - | -
r_3532: NADH transport, cytoplasm-ER membrane | NADH [cytoplasm] <=> NADH [endoplasmic reticulum membrane] | several | - | - | -
r_3533: NAD transport, cytoplasm-ER membrane | NAD [cytoplasm] <=> NAD [endoplasmic reticulum membrane] | several | - | - | -
r_3534: glycerol 3-phosphate transport, cytoplasm-ER membrane | glycerol 3-phosphate [cytoplasm] <=> glycerol 3-phosphate [endoplasmic reticulum membrane] | several | - | - | -
r_3535: dihydroxyacetone phosphate transport, cytoplasm-ER membrane | dihydroxyacetone phosphate [cytoplasm] <=> dihydroxyacetone phosphate [endoplasmic reticulum membrane] | several | - | - | -
r_3536: diphosphate transport, cytoplasm-ER membrane | diphosphate [cytoplasm] <=> diphosphate [endoplasmic reticulum membrane] | several | - | - | -
r_3537: phosphate transport, cytoplasm-ER membrane | phosphate [cytoplasm] <=> phosphate [endoplasmic reticulum membrane] | several | - | - | -
r_3538: CTP transport, cytoplasm-ER membrane | CTP [cytoplasm] <=> CTP [endoplasmic reticulum membrane] | several | - | - | -
r_3539: CDP transport, cytoplasm-ER membrane | CDP [cytoplasm] <=> CDP [endoplasmic reticulum membrane] | several | - | - | -
r_3540: CMP transport, cytoplasm-ER membrane | CMP [cytoplasm] <=> CMP [endoplasmic reticulum membrane] | several | - | - | -
r_3541: CDP-ethanolamine transport, cytoplasm-ER membrane | CDP-ethanolamine [cytoplasm] <=> CDP-ethanolamine [endoplasmic reticulum membrane] | several | - | - | -
r_3542: CDP-choline transport, cytoplasm-ER membrane | CDP-choline [cytoplasm] <=> CDP-choline [endoplasmic reticulum membrane] | several | - | - | -
r_3543: ATP transport, cytoplasm-ER membrane | ATP [cytoplasm] <=> ATP [endoplasmic reticulum membrane] | several | - | - | -
r_3544: AMP transport, cytoplasm-ER membrane | AMP [cytoplasm] <=> AMP [endoplasmic reticulum membrane] | several | - | - | -
r_3545: L-serine transport, cytoplasm-ER membrane | L-serine [cytoplasm] <=> L-serine [endoplasmic reticulum membrane] | several | - | GAP1 | -
r_3546: myo-inositol transport, cytoplasm-ER membrane | myo-inositol [cytoplasm] <=> myo-inositol [endoplasmic reticulum membrane] | several | - | - | -
r_3547: S-adenosyl-L-methionine transport, cytoplasm-ER membrane | S-adenosyl-L-methionine [cytoplasm] <=> S-adenosyl-L-methionine [endoplasmic reticulum membrane] | several | - | - | -
r_3548: S-adenosyl-L-homocysteine transport, cytoplasm-ER membrane | S-adenosyl-L-homocysteine [cytoplasm] <=> S-adenosyl-L-homocysteine [endoplasmic reticulum membrane] | several | - | - | -
r_3549: episterol transport, cytoplasm-ER membrane | episterol [cytoplasm] <=> episterol [endoplasmic reticulum membrane] | several | - | - | -
r_3550: fecosterol transport, cytoplasm-ER membrane | fecosterol [cytoplasm] <=> fecosterol [endoplasmic reticulum membrane] | several | - | - | -
r_3551: lanosterol transport, cytoplasm-ER membrane | lanosterol [cytoplasm] <=> lanosterol [endoplasmic reticulum membrane] | several | - | - | -
r_3552: ergosterol transport, cytoplasm-ER membrane | ergosterol [cytoplasm] <=> ergosterol [endoplasmic reticulum membrane] | several | - | - | -
r_3553: zymosterol transport, cytoplasm-ER membrane | zymosterol [cytoplasm] <=> zymosterol [endoplasmic reticulum membrane] | several | - | - | -
r_3554: diglyceride (1-16:0, 2-16:1) transport, cytoplasm-ER membrane | diglyceride (1-16:0, 2-16:1) [cytoplasm] <=> diglyceride (1-16:0, 2-16:1) [endoplasmic reticulum membrane] | several | - | - | -
r_3555: diglyceride (1-16:1, 2-16:1) transport, cytoplasm-ER membrane | diglyceride (1-16:1, 2-16:1) [cytoplasm] <=> diglyceride (1-16:1, 2-16:1) [endoplasmic reticulum membrane] | several | - | - | -
r_3556: diglyceride (1-18:0, 2-16:1) transport, cytoplasm-ER membrane | diglyceride (1-18:0, 2-16:1) [cytoplasm] <=> diglyceride (1-18:0, 2-16:1) [endoplasmic reticulum membrane] | several | - | - | -
r_3557: diglyceride (1-18:1, 2-16:1) transport, cytoplasm-ER membrane | diglyceride (1-18:1, 2-16:1) [cytoplasm] <=> diglyceride (1-18:1, 2-16:1) [endoplasmic reticulum membrane] | several | - | - | -
r_3558: diglyceride (1-16:0, 2-18:1) transport, cytoplasm-ER membrane | diglyceride (1-16:0, 2-18:1) [cytoplasm] <=> diglyceride (1-16:0, 2-18:1) [endoplasmic reticulum membrane] | several | - | - | -
r_3559: diglyceride (1-16:1, 2-18:1) transport, cytoplasm-ER membrane | diglyceride (1-16:1, 2-18:1) [cytoplasm] <=> diglyceride (1-16:1, 2-18:1) [endoplasmic reticulum membrane] | several | - | - | -
r_3560: diglyceride (1-18:0, 2-18:1) transport, cytoplasm-ER membrane | diglyceride (1-18:0, 2-18:1) [cytoplasm] <=> diglyceride (1-18:0, 2-18:1) [endoplasmic reticulum membrane] | several | - | - | -
r_3561: diglyceride (1-18:1, 2-18:1) transport, cytoplasm-ER membrane | diglyceride (1-18:1, 2-18:1) [cytoplasm] <=> diglyceride (1-18:1, 2-18:1) [endoplasmic reticulum membrane] | several | - | - | -
r_3562: 1-phosphatidyl-1D-myo-inositol (1-16:0, 2-16:1) transport, cytoplasm-ER membrane | 1-phosphatidyl-1D-myo-inositol (1-16:0, 2-16:1) [cytoplasm] <=> 1-phosphatidyl-1D-myo-inositol (1-16:0, 2-16:1) [endoplasmic reticulum membrane] | several | - | - | -
r_3563: 1-phosphatidyl-1D-myo-inositol (1-16:1, 2-16:1) transport, cytoplasm-ER membrane | 1-phosphatidyl-1D-myo-inositol (1-16:1, 2-16:1) [cytoplasm] <=> 1-phosphatidyl-1D-myo-inositol (1-16:1, 2-16:1) [endoplasmic reticulum membrane] | several | - | - | -
r_3564: 1-phosphatidyl-1D-myo-inositol (1-18:0, 2-16:1) transport, cytoplasm-ER membrane | 1-phosphatidyl-1D-myo-inositol (1-18:0, 2-16:1) [cytoplasm] <=> 1-phosphatidyl-1D-myo-inositol (1-18:0, 2-16:1) [endoplasmic reticulum membrane] | several | - | - | -
r_3565: 1-phosphatidyl-1D-myo-inositol (1-18:1, 2-16:1) transport, cytoplasm-ER membrane | 1-phosphatidyl-1D-myo-inositol (1-18:1, 2-16:1) [cytoplasm] <=> 1-phosphatidyl-1D-myo-inositol (1-18:1, 2-16:1) [endoplasmic reticulum membrane] | several | - | - | -
r_3566: 1-phosphatidyl-1D-myo-inositol (1-16:0, 2-18:1) transport, cytoplasm-ER membrane | 1-phosphatidyl-1D-myo-inositol (1-16:0, 2-18:1) [cytoplasm] <=> 1-phosphatidyl-1D-myo-inositol (1-16:0, 2-18:1) [endoplasmic reticulum membrane] | several | - | - | -
r_3567: 1-phosphatidyl-1D-myo-inositol (1-16:1, 2-18:1) transport, cytoplasm-ER membrane | 1-phosphatidyl-1D-myo-inositol (1-16:1, 2-18:1) [cytoplasm] <=> 1-phosphatidyl-1D-myo-inositol (1-16:1, 2-18:1) [endoplasmic reticulum membrane] | several | - | - | -
r_3568: 1-phosphatidyl-1D-myo-inositol (1-18:0, 2-18:1) transport, cytoplasm-ER membrane | 1-phosphatidyl-1D-myo-inositol (1-18:0, 2-18:1) [cytoplasm] <=> 1-phosphatidyl-1D-myo-inositol (1-18:0, 2-18:1) [endoplasmic reticulum membrane] | several | - | - | -
r_3569: 1-phosphatidyl-1D-myo-inositol (1-18:1, 2-18:1) transport, cytoplasm-ER membrane | 1-phosphatidyl-1D-myo-inositol (1-18:1, 2-18:1) [cytoplasm] <=> 1-phosphatidyl-1D-myo-inositol (1-18:1, 2-18:1) [endoplasmic reticulum membrane] | several | - | - | -
r_3570: sn-glycero-3-phosphocholine transport, ER membrane-cytoplasm | sn-glycero-3-phosphocholine [endoplasmic reticulum membrane] <=> sn-glycero-3-phosphocholine [cytoplasm] | several | - | - | -
r_3973: ergosterol ester transport, ER membrane-cytoplasm | ergosterol ester backbone [endoplasmic reticulum membrane] <=> ergosterol ester backbone [cytoplasm] | several | - | - | -
r_3987: phosphatidyl-L-serine transport, ER membrane-cytoplasm | phosphatidyl-L-serine backbone [endoplasmic reticulum membrane] <=> phosphatidyl-L-serine backbone [cytoplasm] | several | - | - | -
r_3996: phosphatidylcholine transport, ER membrane-cytoplasm | phosphatidylcholine backbone [endoplasmic reticulum membrane] <=> phosphatidylcholine backbone [cytoplasm] | several | - | - | -
r_4005: phosphatidylethanolamine transport, ER membrane-cytoplasm | phosphatidylethanolamine backbone [endoplasmic reticulum membrane] <=> phosphatidylethanolamine backbone [cytoplasm] | several | - | - | -
r_4038: triglyceride transport, ER membrane-cytoplasm | triglyceride backbone [endoplasmic reticulum membrane] <=> triglyceride backbone [cytoplasm] | several | - | - | -
r_4057: phosphatidate transport | phosphatidate backbone [endoplasmic reticulum membrane] => phosphatidate backbone [cytoplasm] | several | - | - | -
r_4058: diglyceride transport | diglyceride backbone [endoplasmic reticulum membrane] => diglyceride backbone [cytoplasm] | several | - | - | -
r_4059: sn-2-acyl-1-lysophosphatidylinositol transport | sn-2-acyl-1-lysophosphatidylinositol backbone [endoplasmic reticulum membrane] => sn-2-acyl-1-lysophosphatidylinositol backbone [cytoplasm] | several | - | - | -
r_4624: ATP transport | ATP [cytoplasm] + ADP [endoplasmic reticulum membrane] <=> ADP [cytoplasm] + ATP [endoplasmic reticulum membrane] | several | 2.7.4.6 | - | -

Genes: AQY2, AQY1, GAP1